# One carbon pool by folate - Helicobacter pylori Shi169
KEGG pathway hhq00670
Organism: Helicobacter pylori Shi169 (Prokaryotes > Bacteria > Campylobacterota > Helicobacter)
The steps and any description are KEGG's general ones. This genome's genes are matched to them by orthology.
Only part of this genome's gene assignments is listed here.
Class: Metabolism > Metabolism of cofactors and vitamins

C1-unit interconversion, prokaryotes (module M00140, partly present):
1. Tetrahydrofolate <=> 5,10-Methylenetetrahydrofolate. 5,10-Methylenetetrahydrofolate + Glycine + H2O <=> Tetrahydrofolate + L-Serine (R00945, EC 2.1.2.1). Catalysed by glycine hydroxymethyltransferase: HPSH169_00895.
2. 5,10-Methylenetetrahydrofolate <=> 5,10-Methenyltetrahydrofolate. 5,10-Methylenetetrahydrofolate + NADP+ <=> 5,10-Methenyltetrahydrofolate + NADPH (R01220, EC 1.5.1.5). Catalysed by methylenetetrahydrofolate dehydrogenase (NADP+) / methenyltetrahydrofolate cyclohydrolase: HPSH169_02970.
3. 5,10-Methenyltetrahydrofolate <=> 10-Formyltetrahydrofolate. 5,10-Methenyltetrahydrofolate + H2O <=> 10-Formyltetrahydrofolate + H+ (R01655, EC 3.5.4.9). Catalysed by methylenetetrahydrofolate dehydrogenase (NADP+) / methenyltetrahydrofolate cyclohydrolase: HPSH169_02970.
4. 10-Formyltetrahydrofolate <=> Tetrahydrofolate. Reaction R00943.

Further reactions:
  L-Methionine => S-Adenosyl-L-methionine. Orthophosphate + Diphosphate + S-Adenosyl-L-methionine <=> ATP + L-Methionine + H2O (R00177, EC 2.5.1.6). Catalysed by S-adenosylmethionine synthetase: HPSH169_00970.
  5,10-Methylenetetrahydrofolate <=> Tetrahydrofolate. 5,10-Methylenetetrahydrofolate + dUMP + NADPH + H+ <=> Tetrahydrofolate + dTMP + NADP+ (R06613, EC 2.1.1.148). Catalysed by thymidylate synthase (FAD): thyX (HPSH169_07545).
  Folinic acid => 5,10-Methenyltetrahydrofolate. ATP + Folinic acid + H+ <=> ADP + Orthophosphate + 5,10-Methenyltetrahydrofolate (R02301, EC 6.3.3.2). Catalysed by 5-formyltetrahydrofolate cyclo-ligase: HPSH169_03910.
  10-Formyltetrahydrofolate => Tetrahydrofolate. 10-Formyltetrahydrofolate + H2O <=> Formate + Tetrahydrofolate (R00944, EC 3.5.1.10). Catalysed by formyltetrahydrofolate deformylase: HPSH169_07030.
